Pathway: Pentose and glucuronate interconversions - Escherichia coli 55989 (EAEC)
KEGG pathway eck00040
Organism: Escherichia coli 55989 (EAEC) (Prokaryotes > Bacteria > Enterobacteria > Escherichia)
Projected from a reference pathway through KEGG orthologs, so not all of it need apply to this organism.
Class: Metabolism > Carbohydrate metabolism

## Glucuronate degradation, glucuronate => pyruvate + glyceraldehyde-3P (module M00061, complete in this genome)
1. D-Glucuronate <=> D-Fructuronate (R01482, EC 5.3.1.12). Catalysed by glucuronate isomerase: uxaC (EC55989_3506).
2. D-Fructuronate <=> D-Mannonate. D-Mannonate + NAD+ <=> D-Fructuronate + NADH + H+ (R02454, EC 1.1.1.57). Catalysed by fructuronate reductase: ydfI (EC55989_1683), uxuB (EC55989_4988).
3. D-Mannonate <=> 2-Dehydro-3-deoxy-D-gluconate. D-Mannonate <=> 2-Dehydro-3-deoxy-D-gluconate + H2O (R05606, EC 4.2.1.8). Catalysed by mannonate dehydratase: uxuA (EC55989_4987); mannonate dehydratase: rspA (EC55989_1746), rspA (EC55989_4443).
4. 2-Dehydro-3-deoxy-D-gluconate <=> 2-Dehydro-3-deoxy-6-phospho-D-gluconate. ATP + 2-Dehydro-3-deoxy-D-gluconate <=> ADP + 2-Dehydro-3-deoxy-6-phospho-D-gluconate (R01541, EC 2.7.1.45). Catalysed by 2-dehydro-3-deoxygluconokinase: kdgK (EC55989_3973).
5. 2-Dehydro-3-deoxy-6-phospho-D-gluconate <=> Pyruvate + D-Glyceraldehyde 3-phosphate. 2-Dehydro-3-deoxy-6-phospho-D-gluconate <=> D-Glyceraldehyde 3-phosphate + Pyruvate (R05605, EC 4.1.2.14). Catalysed by 2-dehydro-3-deoxyphosphogluconate aldolase / (4S)-4-hydroxy-2-oxoglutarate aldolase: eda (EC55989_2028).

## Galacturonate degradation, bacteria, galacturonate => pyruvate + glyceraldehyde-3P (module M00631, complete in this genome)
1. D-Galacturonate <=> D-Tagaturonate (R01983, EC 5.3.1.12). Catalysed by glucuronate isomerase: uxaC.
2. D-Tagaturonate => D-Altronate. D-Altronate + NAD+ <=> D-Tagaturonate + NADH + H+ (R02555, EC 1.1.1.58). Catalysed by tagaturonate reductase: uxaB (EC55989_1654).
3. D-Altronate => 2-Dehydro-3-deoxy-D-gluconate. D-Altronate <=> 2-Dehydro-3-deoxy-D-gluconate + H2O (R01540, EC 4.2.1.7). Catalysed by altronate hydrolase: uxaA (EC55989_3505).
4. 2-Dehydro-3-deoxy-D-gluconate <=> 2-Dehydro-3-deoxy-6-phospho-D-gluconate. Reaction R01541 (kdgK), as in step 4 of module M00061.
5. 2-Dehydro-3-deoxy-6-phospho-D-gluconate <=> Pyruvate + D-Glyceraldehyde 3-phosphate. Reaction R05605 (eda), as in step 5 of module M00061.

## Further reactions
* UDP-glucose <=> UDP-glucuronate. UDP-glucose + H2O + 2 NAD+ <=> UDP-glucuronate + 2 NADH + 2 H+ (R00286, EC 1.1.1.22). Catalysed by UDPglucose 6-dehydrogenase: ugd (EC55989_2287).
* beta-D-Glucuronoside => D-Glucuronate. H2O + beta-D-Glucuronoside <=> D-Glucuronate + Alcohol (R01478, EC 3.2.1.31). Catalysed by beta-glucuronidase: uidA (EC55989_1783).
* Xylitol <=> D-Xylulose. Xylitol + NAD+ <=> D-Xylulose + NADH + H+ (R01896, EC 1.1.1.14). Catalysed by L-iditol 2-dehydrogenase: ydjJ (EC55989_1943).
* D-Xylulose <=> D-Xylulose 5-phosphate. ATP + D-Xylulose <=> ADP + D-Xylulose 5-phosphate (R01639, EC 2.7.1.17). Catalysed by xylulokinase: xylB (EC55989_4019).
* Pectin => Pectate. Pectin + n H2O <=> n Methanol + Pectate (R02362, EC 3.1.1.11). Catalysed by pectinesterase: ybhC (EC55989_0754).
* D-Glucose 1-phosphate => UDP-glucose. UTP + D-Glucose 1-phosphate <=> Diphosphate + UDP-glucose (R00289, EC 2.7.7.9). Catalysed by UTP--glucose-1-phosphate uridylyltransferase: galU (EC55989_1331), galF (EC55989_2297).
* 3-Dehydro-L-gulonate <=> (4R,5S)-4,5,6-Trihydroxy-2,3-dioxohexanoate. 3-Dehydro-L-gulonate + NAD+ <=> (4R,5S)-4,5,6-Trihydroxy-2,3-dioxohexanoate + NADH + H+ (R02637, EC 1.1.1.130). Catalysed by 3-dehydro-L-gulonate 2-dehydrogenase: yiaK (EC55989_4032).
* 3-Dehydro-L-gulonate <=> (4R,5S)-4,5,6-Trihydroxy-2,3-dioxohexanoate. 3-Dehydro-L-gulonate + NADP+ <=> (4R,5S)-4,5,6-Trihydroxy-2,3-dioxohexanoate + NADPH + H+ (R02639, EC 1.1.1.130). Catalysed by 3-dehydro-L-gulonate 2-dehydrogenase: yiaK.
* 3-Dehydro-L-gulonate => 3-Dehydro-L-gulonate 6-phosphate. 3-Dehydro-L-gulonate + ATP <=> 3-Dehydro-L-gulonate 6-phosphate + ADP (R07127, EC 2.7.1.53). Catalysed by L-xylulokinase: lyxK (EC55989_4037).
* 3-Dehydro-L-gulonate 6-phosphate => L-Xylulose 5-phosphate. 3-Dehydro-L-gulonate 6-phosphate + H+ <=> L-Xylulose 5-phosphate + CO2 (R07125, EC 4.1.1.85). Catalysed by 3-dehydro-L-gulonate-6-phosphate decarboxylase: sgbH (EC55989_4038), ulaD (EC55989_4753).
* L-Xylulose <=> L-Xylulose 5-phosphate. ATP + L-Xylulose <=> ADP + L-Xylulose 5-phosphate (R01901, EC 2.7.1.53). Catalysed by L-xylulokinase: lyxK.
* L-Xylulose <=> L-Xylulose 1-phosphate. ATP + L-Xylulose <=> ADP + L-Xylulose 1-phosphate (R01902, EC 2.7.1.5). Catalysed by rhamnulokinase: rhaB (EC55989_4382).
* L-Xylulose 1-phosphate <=> Glycerone phosphate + Glycolaldehyde (R01785, EC 4.1.2.19). Catalysed by rhamnulose-1-phosphate aldolase: rhaD (EC55989_4380).
* D-Xylose <=> D-Xylulose (R01432, EC 5.3.1.5). Catalysed by xylose isomerase: xylA (EC55989_4020).
* 5-Dehydro-4-deoxy-D-glucuronate <=> (4S)-4,6-Dihydroxy-2,5-dioxohexanoate (R04383, EC 5.3.1.17). Catalysed by 4-deoxy-L-threo-5-hexosulose-uronate ketol-isomerase: kduI (EC55989_3120).
* 2-Dehydro-3-deoxy-D-gluconate <=> (4S)-4,6-Dihydroxy-2,5-dioxohexanoate. 2-Dehydro-3-deoxy-D-gluconate + NAD+ <=> (4S)-4,6-Dihydroxy-2,5-dioxohexanoate + NADH + H+ (R01542, EC 1.1.1.127). Catalysed by 2-dehydro-3-deoxy-D-gluconate 5-dehydrogenase: kduD (EC55989_3119).
* D-Ribulose 5-phosphate <=> D-Xylulose 5-phosphate (R01529, EC 5.1.3.1). Catalysed by ribulose-phosphate 3-epimerase: rpe (EC55989_3791).
* D-Arabinose <=> D-Ribulose (R01577, EC 5.3.1.3). Catalysed by L-fucose/D-arabinose isomerase: fucI (EC55989_3081).
* D-Ribulose <=> D-Ribulose 5-phosphate. ATP + D-Ribulose <=> ADP + D-Ribulose 5-phosphate (R01526, EC 2.7.1.16). Catalysed by L-ribulokinase: araB (EC55989_0061).
* D-Ribulose => D-Ribulose 1-phosphate. ATP + D-Ribulose <=> ADP + D-Ribulose 1-phosphate (R12695, EC 2.7.1.51). Catalysed by L-fuculokinase: fucK (EC55989_3082).
* D-Ribulose 1-phosphate <=> Glycerone phosphate + Glycolaldehyde (R12696, EC 4.1.2.17). Catalysed by L-fuculose-phosphate aldolase: fucA (EC55989_3079).
* L-Arabinose <=> L-Ribulose (R01761, EC 5.3.1.4). Catalysed by L-arabinose isomerase: araA (EC55989_0060).
* L-Ribulose <=> L-Ribulose 5-phosphate. ATP + L-Ribulose <=> ADP + L-Ribulose 5-phosphate (R02439, EC 2.7.1.16). Catalysed by L-ribulokinase: araB.
* L-Ribulose 5-phosphate <=> L-Xylulose 5-phosphate (R03244, EC 5.1.3.22). Catalysed by L-ribulose-5-phosphate 3-epimerase: sgbU (EC55989_4039), ulaE (EC55989_4754).
* L-Ribulose 5-phosphate <=> D-Xylulose 5-phosphate (R05850, EC 5.1.3.4). Catalysed by L-ribulose-5-phosphate 4-epimerase: araD (EC55989_0059), sgbE (EC55989_4040), ulaF (EC55989_4755).

## Modules complete in this genome
* Glucuronate degradation, glucuronate => pyruvate + glyceraldehyde-3P (M00061)
* Galacturonate degradation, bacteria, galacturonate => pyruvate + glyceraldehyde-3P (M00631)
